Cardiolipin Biosynthesis CL(i-14:0/i-13:0/i-15:0/a-21:0)[rac] (SMP0496901)

Organism: Mus musculus
Category: Metabolite Pathway / Metabolic

Description:
Cardiolipin (CL) is an important component of the inner mitochondrial membrane where it constitutes about 20% of the total lipid composition. It is essential for the optimal function of numerous enzymes that are involved in mitochondrial energy metabolism (Wikipedia). Cardiolipin biosynthesis occurs mainly in the mitochondria, but there also exists an alternative synthesis route for CDP-diacylglycerol that takes place in the endoplasmic reticulum. This second route may supplement this pathway. All membrane-localized enzymes are coloured dark green in the image. First, dihydroxyacetone phosphate (or glycerone phosphate) from glycolysis is used by the cytosolic enzyme glycerol-3-phosphate dehydrogenase [NAD(+)] to synthesize sn-glycerol 3-phosphate. Second, the mitochondrial outer membrane enzyme glycerol-3-phosphate acyltransferase esterifies an acyl-group to the sn-1 position of sn-glycerol 3-phosphate to form 1-acyl-sn-glycerol 3-phosphate (lysophosphatidic acid or LPA). Third, the enzyme 1-acyl-sn-glycerol-3-phosphate acyltransferase converts LPA into phosphatidic acid (PA or 1,2-diacyl-sn-glycerol 3-phosphate) by esterifying an acyl-group to the sn-2 position of the glycerol backbone. PA is then transferred to the inner mitochondrial membrane to continue cardiolipin synthesis. Fourth, magnesium-dependent phosphatidate cytidylyltransferase catalyzes the conversion of PA into CDP-diacylglycerol. Fifth, CDP-diacylglycerol--glycerol-3-phosphate 3-phosphatidyltransferase synthesizes phosphatidylglycerophosphate (PGP). Sixth, phosphatidylglycerophosphatase and protein-tyrosine phosphatase dephosphorylates PGP to form phosphatidylglycerol (PG). Last, cardiolipin synthase catalyzes the synthesis of cardiolipin by transferring a phosphatidyl group from a second CDP-diacylglycerol to PG. It requires a divalent metal cation cofactor.

Proteins:
Glycerol-3-phosphate dehydrogenase [NAD(+)], cytoplasmic (Gpd1, P13707); Glycerol-3-phosphate dehydrogenase [NAD(+)], cytoplasmic (Gpd1, Q5DTS5); 1-Acyl-sn-glycerol-3-phosphate acyltransferase epsilon (Agpat5, Q9D1E8); 1-acyl-sn-glycerol-3-phosphate acyltransferase epsilon (Agpat5, Q8CGN6); Phosphatidate cytidylyltransferase 2 (Cds2, Q99L43); Phosphatidate cytidylyltransferase 2 (Cds2, Q6NSU1); CDP-diacylglycerol--glycerol-3-phosphate 3-phosphatidyltransferase, mitochondrial (Pgs1, Q8BHF7); CDP-diacylglycerol--glycerol-3-phosphate 3-phosphatidyltransferase, mitochondrial (Pgs1, Q8R4R7); Phosphatidylglycerophosphatase and protein-tyrosine phosphatase 1 (Ptpmt1, Q66GT5); Phosphatidylglycerophosphatase and protein-tyrosine phosphatase 1 (Ptpmt1, Q9D622); Glycerol-3-phosphate acyltransferase; Cardiolipin synthase

Genes in the diagram:
Gpam, Crls1

Metabolites:
CDP-DG(i-14:0/i-13:0); CDP-DG(i-15:0/a-21:0); Coenzyme A; Cytidine monophosphate; Cytidine triphosphate; Dihydroxyacetone phosphate; Glycerol 3-phosphate; Hydrogen Ion; Isotetradecanoyl-CoA; Isotridecanoyl-CoA; LysoPA(i-14:0/0:0); NAD; NADH; PA(i-14:0/i-13:0); PG(16:0/16:0); PGP(i-14:0/i-13:0); Phosphate; Pyrophosphate; Water

Reactions among these elements:
1. Dihydroxyacetone phosphate + NADH => Glycerol 3-phosphate + NAD; enzyme: Glycerol-3-phosphate dehydrogenase [NAD(+)], cytoplasmic (Gpd1)
2. Isotetradecanoyl-CoA + Glycerol 3-phosphate => Coenzyme A + LysoPA(i-14:0/0:0); enzyme: Glycerol-3-phosphate acyltransferase
3. LysoPA(i-14:0/0:0) + Isotridecanoyl-CoA => PA(i-14:0/i-13:0) + Coenzyme A; enzyme: 1-Acyl-sn-glycerol-3-phosphate acyltransferase epsilon
4. Cytidine triphosphate + PA(i-14:0/i-13:0) => Pyrophosphate + CDP-DG(i-14:0/i-13:0); enzyme: Phosphatidate cytidylyltransferase 2
5. CDP-DG(i-14:0/i-13:0) + Glycerol 3-phosphate => PGP(i-14:0/i-13:0) + Cytidine monophosphate; enzyme: CDP-diacylglycerol--glycerol-3-phosphate 3-phosphatidyltransferase, mitochondrial

References:
PMID 3027100, PMID 3755721, PMID 3015943, PMID 1721057, PMID 16682971, PMID 16141072